Oscillatoria-nigro-viridis (paromita98/RECONSTRUCTION-OF-GENOME-SCALE-METABOLIC-MODEL): NADPH to cytochrome c oxidase via plastocyanin
Organism: an organism or community that the file does not name
6 reactions and 5 genes.

1. Ferrocytochrome-c:oxygen oxidoreductase, EC 1.9.3.1
   4 H+ + O2 + 4 Cytochrome c2+ → 2 H2O + 4 Cytochrome c3+  (cytosol)
   Genes: (NC_019729_1_1496171_1494540 or NC_019729_1_3083782_3085575) and NC_019729_1_3082705_3083574

2. Ferredoxin:NADP+ oxidoreductase, EC 1.18.1.2, 1.6.7.1
   H+ + NADP + 2 Reducedferredoxin → NADPH + 2 Oxidizedferredoxin  (cytosol)
   Genes: NC_019729_1_7004643_7003468

3. Plastoquinol:oxidized-plastocyanin oxidoreductase, EC 7.1.1.6, 1.10.9.1
   Plastoquinol-1 + 2 Oxidized plastocyanin → 2 H+ + 2 Reduced plastocyanin + Plastoquinone-1  (cytosol)
   Genes: NC_019729_1_1654242_1653712

4. Plastoquinol:oxidized-plastocyanin oxidoreductase, EC 7.1.1.6, 1.10.9.1
   2 Oxidized plastocyanin + Plastoquinol-9 → 2 H+ + 2 Reduced plastocyanin + Plastoquinone A  (cytosol)
   Genes: NC_019729_1_1654242_1653712

5. plastoquinol-plastocyanin reductase, EC 7.1.1.6, 1.10.9.1
   2 H+ [cytosol] + 2 Oxidized-Plastocyanins [cytosol] + (all-E)-2,3-dimethyl-5-(3,7,11,15,19,23,27,31,35-nonamethyl-2,6,10,14,18,22,26,30,34-hexatricontanonaenyl)-1,4-benzenediol [cytosol] → 4 H+ [extracellular space] + (all-E)-2,3-dimethyl-5-(3,7,11,15,19,23,27,31,35-nonamethyl-2,6,10,14,18,22,26,30,34-hexatricontanonaenyl)-2,5-cyclohexadiene-1-4-dione [cytosol] + 2 Plastocyanin-Reduced [cytosol]
   Genes: NC_019729_1_1654242_1653712

6. plastoquinol-plastocyanin reductase, EC 7.1.1.6, 1.10.9.1
   2 Oxidized-Plastocyanins + plastoquinol A → 4 H+ + Plastoquinone A + 2 Plastocyanin-Reduced  (cytosol)
   Genes: NC_019729_1_1654242_1653712

Genes: NC_019729_1_1496171_1494540, NC_019729_1_3083782_3085575, NC_019729_1_3082705_3083574, NC_019729_1_7004643_7003468, NC_019729_1_1654242_1653712